Path2Models BMID000000142320: Phenylalanine metabolism
Organism: Bdellovibrio bacteriovorus str. Tiberius
11 reactions and 9 genes.
The model assigns no subsystems; reactions are grouped by the KEGG pathway of their KEGG reaction, so a group may be only a fragment of its pathway. Arrows are two-way because the pipeline did not curate directions.

reaction | equation | compartment | EC | gene rule | PMID
MNXR4405_i: Phenylpyruvate:oxygen oxidoreductase (hydroxylating,decarboxylating) | CO(2) + (2-hydroxyphenyl)acetate <-> keto-phenylpyruvate + dioxygen | intracellular | 1.13.11.27 | Bdt_3450 | -
MNXR4149_i: Phenethylamine:oxygen oxidoreductase (deaminating) | H2O + dioxygen + phenylethylamine <-> NH4(+) + hydrogen peroxide + phenylacetaldehyde | intracellular | 1.4.3.21, 1.4.3.22, 1.4.3.4, 1.4.3.6 | Bdt_2476 | -
MNXR59246_i: D-phenylalanine:acceptor oxidoreductase (deaminating) | H2O + D-phenylalanine zwitterion + an oxidized electron acceptor <-> NH4(+) + keto-phenylpyruvate + AH2 | intracellular | 1.4.99.1 | Bdt_0315 | -
MNXR7121_i: L-phenylalanine:NAD+ oxidoreductase (deaminating) | H2O + NAD(+) + L-phenylalanine <-> H(+) + NADH(2-) + NH4(+) + keto-phenylpyruvate | intracellular | 1.4.1.20, 1.4.1.9 | Bdt_0594 or Bdt_1002 | -
MNXR60328_i: (S)-3-hydroxyacyl-CoA:NAD+ oxidoreductase | H(+) + NADH(2-) + 3-oxoadipyl-CoA(5-) <-> 3-hydroxyadipyl-CoA + NAD(+) | intracellular | 1.1.1.157, 1.1.1.35 | Bdt_1823 or Bdt_1811 | -
MNXR60329_i: (3S)-3-hydroxyacyl-CoA hydro-lyase | H2O + 2,3-didehydroadipoyl-CoA <-> 3-hydroxyadipyl-CoA | intracellular | 4.2.1.17 | Bdt_1811 | -
MNXR10200_i: L-Phenylalanine:oxygen oxidoreductase (deaminating) | H2O + dioxygen + L-phenylalanine <-> NH4(+) + keto-phenylpyruvate + hydrogen peroxide | intracellular | 1.4.3.2 | Bdt_0594 or Bdt_1002 | -
MNXR32168_i: L-Phenylalanine:2-oxoglutarate aminotransferase | 2-oxoglutarate + L-phenylalanine <-> keto-phenylpyruvate + L-glutamate | intracellular | 2.6.1.1, 2.6.1.24, 2.6.1.42, 2.6.1.5, 2.6.1.57, 2.6.1.58, 2.6.1.60, 2.6.1.7, 2.6.1.9 | Bdt_1002 or Bdt_0594 | -
MNXR8072_i: L-phenylalanine:pyruvate aminotransferase | pyruvate + L-phenylalanine <-> keto-phenylpyruvate + L-alanine zwitterion | intracellular | 2.6.1.58 | Bdt_0594 or Bdt_1002 | -
MNXR4243_i: L-Phenylalanine,tetrahydrobiopterin:oxygen oxidoreductase (4-hydroxylating) | 5,6,7,8-tetrahydrobiopterin + dioxygen + L-phenylalanine <-> H2O + D-erythro-7,8-dihydrobiopterin + L-tyrosine zwitterion | intracellular | 1.14.16.1 | Bdt_3444 | -
MNXR209_i: Succinyl-CoA:acetyl-CoA C-acyltransferase | CoA + 3-oxoadipyl-CoA(5-) <-> acetyl-CoA(4-) + succinyl-CoA(5-) | intracellular | 2.3.1.-, 2.3.1.16, 2.3.1.174 | Bdt_0395 | -

Genes: Bdt_2476, Bdt_3450, Bdt_1002, Bdt_0594, Bdt_0315, Bdt_3444, Bdt_1823, Bdt_1811, Bdt_0395